De Novo Triacylglycerol Biosynthesis TG(22:0/22:2(13Z,16Z)/20:1(11Z)) (PW135929)

Organism: Mus musculus
Category: Metabolic
Propagated by homology from PW020755

Description
A triglyceride (TG, triacylglycerol, TAG, or triacylglyceride) is an ester derived from glycerol and three fatty acids. Triglycerides are the main constituents of body fat in humans and other animals, as well as vegetable fat. They are also present in the blood to enable the bidirectional transference of adipose fat and blood glucose from the liver, and are a major component of human skin oils. (Wikipedia) De novo biosynthesis of triglycerides is also known as the phosphatidic acid pathway, and it is mainly associated with the liver and adipose tissue. All membrane-localized enzymes are coloured dark green in the image. First, dihydroxyacetone phosphate (or glycerone phosphate) from glycolysis is used by the cytosolic enzyme glycerol-3-phosphate dehydrogenase [NAD(+)] to synthesize sn-glycerol 3-phosphate. Second, the mitochondrial outer membrane enzyme glycerol-3-phosphate acyltransferase esterifies an acyl-group to the sn-1 position of sn-glycerol 3-phosphate to form 1-acyl-sn-glycerol 3-phosphate (lysophosphatidic acid or LPA). The next three steps are localized to the endoplasmic reticulum membrane. The enzyme 1-acyl-sn-glycerol-3-phosphate acyltransferase converts LPA into phosphatidic acid (1,2-diacyl-sn-glycerol 3-phosphate) by esterifying an acyl-group to the sn-2 position of the glycerol backbone. Next, magnesium-dependent phosphatidate phosphatase catalyzes the conversion of phosphatidic acid into diacylglycerol. Last, the enzyme diacylglycerol O-acyltransferase synthesizes triacylglycerol from diacylglycerol and a fatty acyl-CoA.

Proteins
Glycerol-3-phosphate dehydrogenase [NAD(+)], cytoplasmic (Gpd1, P13707)

Metabolites
Coenzyme A; DG(22:0/22:2(13Z,16Z)/0:0); Dihydroxyacetone phosphate; Docosadienoyl-CoA; Docosanoyl-CoA; Glycerol 3-phosphate; Gondoyl-CoA; Hydrogen Ion; LysoPA(22:0/0:0); NAD; NADH; PA(22:0/22:2(13Z,16Z)); Phosphate; TG(22:0/22:2(13Z,16Z)/20:1(11Z)); Water

Reactions among these elements
1. Dihydroxyacetone phosphate + NADH => Glycerol 3-phosphate + NAD; catalyst: Glycerol-3-phosphate dehydrogenase [NAD(+)], cytoplasmic (Gpd1)
2. Docosanoyl-CoA + Glycerol 3-phosphate => Coenzyme A + LysoPA(22:0/0:0); catalyst: Glycerol-3-phosphate acyltransferase (Gpam)
3. LysoPA(22:0/0:0) + Docosadienoyl-CoA => Coenzyme A + PA(22:0/22:2(13Z,16Z)); catalyst: 1-Acyl-sn-glycerol-3-phosphate acyltransferase (Agpat2)
4. PA(22:0/22:2(13Z,16Z)) + Water => DG(22:0/22:2(13Z,16Z)/0:0) + Phosphate; catalyst: Phosphatidate phosphatase (Lpin1)
5. DG(22:0/22:2(13Z,16Z)/0:0) + Gondoyl-CoA => TG(22:0/22:2(13Z,16Z)/20:1(11Z)) + Coenzyme A; catalyst: Diacylglycerol O-acyltransferase